A KEGG organism pathway
Organism: Halomonas sp. A3H3 (Prokaryotes > Bacteria > other Gammaproteobacteria > Halomonas)
The steps and any description are KEGG's general ones. This genome's genes are matched to them by orthology.
Only part of this genome's gene assignments is listed here. (part 2 of 8)

Reaction sequence 9 (genes listed for only part of it):
2) L-Glutamyl-tRNA(Glu) <=> (S)-4-Amino-5-oxopentanoate. L-Glutamyl-tRNA(Glu) + NADPH + H+ <=> (S)-4-Amino-5-oxopentanoate + tRNA(Glu) + NADP+ (R04109, EC 1.2.1.70). Catalysed by glutamyl-tRNA reductase: hemA (HALA3H3_710056).
3) (S)-4-Amino-5-oxopentanoate <=> 5-Aminolevulinate. 5-Aminolevulinate <=> (S)-4-Amino-5-oxopentanoate (R02272, EC 5.4.3.8). Catalysed by glutamate-1-semialdehyde 2,1-aminomutase: hemL (HALA3H3_360056).
4) 5-Aminolevulinate <=> Porphobilinogen. 2 5-Aminolevulinate <=> Porphobilinogen + 2 H2O (R00036, EC 4.2.1.24). Catalysed by porphobilinogen synthase: hemB (HALA3H3_590047), hemB (HALA3H3_800126).
5) Porphobilinogen <=> Hydroxymethylbilane. 4 Porphobilinogen + H2O <=> Hydroxymethylbilane + 4 Ammonia (R00084, EC 2.5.1.61). Catalysed by hydroxymethylbilane synthase: hemC (HALA3H3_390014).
6) Hydroxymethylbilane <=> Uroporphyrinogen III. Reaction R03165.
7) Uroporphyrinogen III <=> Coproporphyrinogen III. Uroporphyrinogen III <=> Coproporphyrinogen III + 4 CO2 (R03197, EC 4.1.1.37). Catalysed by uroporphyrinogen decarboxylase: hemE (HALA3H3_410036).
8) Coproporphyrinogen III <=> Protoporphyrinogen IX. Coproporphyrinogen III + Oxygen <=> Protoporphyrinogen IX + 2 CO2 + 2 H2O (R03220, EC 1.3.3.3). Catalysed by coproporphyrinogen III oxidase: hemF (HALA3H3_200104). Alternatively: Coproporphyrinogen III + 2 S-Adenosyl-L-methionine <=> Protoporphyrinogen IX + 2 CO2 + 2 L-Methionine + 2 5'-Deoxyadenosine (R06895, EC 1.3.98.3). Catalysed by oxygen-independent coproporphyrinogen III oxidase: hemN (HALA3H3_630009), hemN (HALA3H3_890055).
9) Protoporphyrinogen IX <=> Protoporphyrin. Reaction R03222 or R09489 or R12605.
10) Protoporphyrin <=> Heme. Protoporphyrin + Fe2+ <=> Heme + 2 H+ (R00310, EC 4.98.1.1). Catalysed by protoporphyrin/coproporphyrin ferrochelatase: hemH (HALA3H3_770014).

Reaction sequence 10 (genes listed for only part of it):
1) Cob(II)yrinate a,c diamide <=> Adenosyl cobyrinate a,c diamide. 2 ATP + 2 Cob(II)yrinate a,c diamide + [Reduced NADPH---hemoprotein reductase] <=> 2 Triphosphate + 2 Adenosyl cobyrinate a,c diamide + [Oxidized NADPH---hemoprotein reductase] (R12184, EC 2.5.1.17). Catalysed by cob(I)alamin adenosyltransferase: cobO (HALA3H3_800134), btuR (HALA3H3_950121).
2) Adenosyl cobyrinate a,c diamide <=> Adenosyl cobyrinate hexaamide. Adenosyl cobyrinate a,c diamide + 4 L-Glutamine + 4 ATP + 4 H2O <=> Adenosyl cobyrinate hexaamide + 4 L-Glutamate + 4 Orthophosphate + 4 ADP (R05225, EC 6.3.5.10). Catalysed by adenosylcobyric acid synthase: cobQ (HALA3H3_820016).
3) Adenosyl cobyrinate hexaamide <=> Adenosyl cobinamide. ATP + Adenosyl cobyrinate hexaamide + (R)-1-Aminopropan-2-ol <=> ADP + Orthophosphate + Adenosyl cobinamide (R07302, EC 6.3.1.10). Catalysed by adenosylcobinamide-phosphate synthase: cobD (HALA3H3_800114).
4) Adenosyl cobinamide <=> Adenosyl cobinamide phosphate. Adenosyl cobinamide + ATP <=> Adenosyl cobinamide phosphate + ADP (R05221, EC 2.7.1.156). Catalysed by adenosylcobinamide kinase / adenosylcobinamide-phosphate guanylyltransferase: HALA3H3_800116, HALA3H3_800119. Alternatively: Adenosyl cobinamide + GTP <=> Adenosyl cobinamide phosphate + GDP (R06558, EC 2.7.1.156). Catalysed by adenosylcobinamide kinase / adenosylcobinamide-phosphate guanylyltransferase: HALA3H3_800116, HALA3H3_800119.
- Alternative to steps 3-4: Adenosyl cobyrinate hexaamide <=> Adenosyl cobinamide phosphate. Adenosyl cobyrinate hexaamide + D-1-Aminopropan-2-ol O-phosphate + ATP <=> Adenosyl cobinamide phosphate + ADP + Orthophosphate (R06529, EC 6.3.1.10). Catalysed by adenosylcobinamide-phosphate synthase: cobD.
5) Adenosyl cobinamide phosphate <=> Adenosine-GDP-cobinamide. Adenosyl cobinamide phosphate + GTP <=> Adenosine-GDP-cobinamide + Diphosphate (R05222, EC 2.7.7.62). Catalysed by adenosylcobinamide kinase / adenosylcobinamide-phosphate guanylyltransferase: HALA3H3_800116, HALA3H3_800119.
6) New starting compound: Dimethylbenzimidazole <=> N1-(5-Phospho-alpha-D-ribosyl)-5,6-dimethylbenzimidazole. Nicotinate D-ribonucleotide + Dimethylbenzimidazole <=> Nicotinate + N1-(5-Phospho-alpha-D-ribosyl)-5,6-dimethylbenzimidazole + H+ (R04148, EC 2.4.2.21). Catalysed by nicotinate-nucleotide--dimethylbenzimidazole phosphoribosyltransferase: cobT (HALA3H3_800113).
7) N1-(5-Phospho-alpha-D-ribosyl)-5,6-dimethylbenzimidazole <=> alpha-Ribazole. Reaction R04594.
8) Adenosine-GDP-cobinamide + alpha-Ribazole <=> Cobamide coenzyme. Cobamide coenzyme + GMP <=> Adenosine-GDP-cobinamide + alpha-Ribazole (R05223, EC 2.7.8.26). Catalysed by adenosylcobinamide-GDP ribazoletransferase: cobS (HALA3H3_800117).

Reaction sequence 11 (genes listed for only part of it):
1) 5-Phospho-alpha-D-ribose 1-diphosphate <=> 1-(5-Phospho-D-ribosyl)-ATP. 1-(5-Phospho-D-ribosyl)-ATP + Diphosphate <=> ATP + 5-Phospho-alpha-D-ribose 1-diphosphate (R01071, EC 2.4.2.17). Catalysed by ATP phosphoribosyltransferase: hisG (HALA3H3_950079); ATP phosphoribosyltransferase regulatory subunit: hisZ (HALA3H3_950123).
2) 1-(5-Phospho-D-ribosyl)-ATP <=> Phosphoribosyl-AMP. 1-(5-Phospho-D-ribosyl)-ATP + H2O <=> Phosphoribosyl-AMP + Diphosphate (R04035, EC 3.6.1.31). Catalysed by phosphoribosyl-ATP pyrophosphohydrolase: hisE (HALA3H3_590052).
3) Phosphoribosyl-AMP <=> 5-(5-Phospho-D-ribosylaminoformimino)-1-(5-phosphoribosyl)-imidazole-4-carboxamide. Phosphoribosyl-AMP + H2O <=> 5-(5-Phospho-D-ribosylaminoformimino)-1-(5-phosphoribosyl)-imidazole-4-carboxamide (R04037, EC 3.5.4.19). Catalysed by phosphoribosyl-AMP cyclohydrolase: hisI (HALA3H3_880082).
4) 5-(5-Phospho-D-ribosylaminoformimino)-1-(5-phosphoribosyl)-imidazole-4-carboxamide <=> N-(5'-Phospho-D-1'-ribulosylformimino)-5-amino-1-(5''-phospho-D-ribosyl)-4-imidazolecarboxamide (R04640, EC 5.3.1.16). Catalysed by phosphoribosylformimino-5-aminoimidazole carboxamide ribotide isomerase: hisA (HALA3H3_580010).
5) N-(5'-Phospho-D-1'-ribulosylformimino)-5-amino-1-(5''-phospho-D-ribosyl)-4-imidazolecarboxamide <=> D-erythro-1-(Imidazol-4-yl)glycerol 3-phosphate. N-(5'-Phospho-D-1'-ribulosylformimino)-5-amino-1-(5''-phospho-D-ribosyl)-4-imidazolecarboxamide + L-Glutamine <=> D-erythro-1-(Imidazol-4-yl)glycerol 3-phosphate + 1-(5'-Phosphoribosyl)-5-amino-4-imidazolecarboxamide + L-Glutamate (R04558, EC 4.3.2.10). Catalysed by imidazole glycerol-phosphate synthase subunit HisF: hisF (HALA3H3_580009); imidazole glycerol-phosphate synthase subunit HisH: hisH (HALA3H3_580011).
6) D-erythro-1-(Imidazol-4-yl)glycerol 3-phosphate <=> 3-(Imidazol-4-yl)-2-oxopropyl phosphate. D-erythro-1-(Imidazol-4-yl)glycerol 3-phosphate <=> 3-(Imidazol-4-yl)-2-oxopropyl phosphate + H2O (R03457, EC 4.2.1.19). Catalysed by imidazoleglycerol-phosphate dehydratase: hisB (HALA3H3_580012).
7) 3-(Imidazol-4-yl)-2-oxopropyl phosphate <=> L-Histidinol phosphate. Reaction R03243.
8) L-Histidinol phosphate <=> L-Histidinol. Reaction R03013.
9) L-Histidinol <=> L-Histidinal. L-Histidinol + NAD+ <=> L-Histidinal + NADH + H+ (R03012, EC 1.1.1.23). Catalysed by histidinol dehydrogenase: hisD (HALA3H3_950078).
10) L-Histidinal <=> L-Histidine. L-Histidinal + H2O + NAD+ <=> L-Histidine + NADH + H+ (R01163, EC 1.1.1.23). Catalysed by histidinol dehydrogenase: hisD.

Reaction sequence 12 (genes listed for only part of it):
1) L-Leucine <=> 4-Methyl-2-oxopentanoate. L-Leucine + 2-Oxoglutarate <=> 4-Methyl-2-oxopentanoate + L-Glutamate (R01090, EC 2.6.1.42). Catalysed by branched-chain amino acid aminotransferase: ilvE.
2) 4-Methyl-2-oxopentanoate + Enzyme N6-(lipoyl)lysine => [Dihydrolipoyllysine-residue (2-methylpropanoyl)transferase] S-(3-methylbutanoyl)dihydrolipoyllysine. 4-Methyl-2-oxopentanoate + Thiamin diphosphate <=> 3-Methyl-1-hydroxybutyl-ThPP + CO2 (R07601, EC 1.2.4.4). Catalysed by 2-oxoisovalerate dehydrogenase E1 component subunit alpha: BCKDHA (HALA3H3_840044); 2-oxoisovalerate dehydrogenase E1 component subunit beta: bkdB (HALA3H3_840045). Then: 3-Methyl-1-hydroxybutyl-ThPP + Enzyme N6-(lipoyl)lysine <=> [Dihydrolipoyllysine-residue (2-methylpropanoyl)transferase] S-(3-methylbutanoyl)dihydrolipoyllysine + Thiamin diphosphate (R07602, EC 1.2.4.4). Catalysed by 2-oxoisovalerate dehydrogenase E1 component subunit alpha: BCKDHA; 2-oxoisovalerate dehydrogenase E1 component subunit beta: bkdB.
3) [Dihydrolipoyllysine-residue (2-methylpropanoyl)transferase] S-(3-methylbutanoyl)dihydrolipoyllysine <=> 3-Methylbutanoyl-CoA + Enzyme N6-(dihydrolipoyl)lysine. 3-Methylbutanoyl-CoA + Enzyme N6-(dihydrolipoyl)lysine <=> CoA + [Dihydrolipoyllysine-residue (2-methylpropanoyl)transferase] S-(3-methylbutanoyl)dihydrolipoyllysine (R04097, EC 2.3.1.168). Catalysed by 2-oxoisovalerate dehydrogenase E2 component (dihydrolipoyl transacylase): Dbt (HALA3H3_840046).
4) Enzyme N6-(dihydrolipoyl)lysine <=> Enzyme N6-(lipoyl)lysine. Reaction R07618 (lpdG, HALA3H3_880012), as in step 6 of reaction sequence 3.
5) From the product of step 3: 3-Methylbutanoyl-CoA <=> 3-Methylcrotonyl-CoA. 3-Methylbutanoyl-CoA + FAD <=> 3-Methylcrotonyl-CoA + FADH2 (R04095, EC 1.3.8.4, 1.3.8.7). Catalysed by acyl-CoA dehydrogenase: HALA3H3_1000033, acd; isovaleryl-CoA dehydrogenase: IVD (HALA3H3_920017).
6) 3-Methylcrotonyl-CoA <=> 3-Methylglutaconyl-CoA. ATP + 3-Methylcrotonyl-CoA + HCO3- <=> ADP + Orthophosphate + 3-Methylglutaconyl-CoA (R04138, EC 6.4.1.4). Catalysed by 3-methylcrotonyl-CoA carboxylase alpha subunit: mccA (HALA3H3_920020); 3-methylcrotonyl-CoA carboxylase beta subunit: Mccc (HALA3H3_920018).
7) 3-Methylglutaconyl-CoA <=> (S)-3-Hydroxy-3-methylglutaryl-CoA. Reaction R02085.
8) (S)-3-Hydroxy-3-methylglutaryl-CoA <=> Acetoacetate. (S)-3-Hydroxy-3-methylglutaryl-CoA <=> Acetyl-CoA + Acetoacetate (R01360, EC 4.1.3.4). Catalysed by hydroxymethylglutaryl-CoA lyase: yngG (HALA3H3_510089), HMGCL (HALA3H3_920021).

Reaction sequence 13 (genes listed for only part of it):
1) Chorismate <=> 4-Hydroxybenzoate. 4-Hydroxybenzoate + Pyruvate <=> Chorismate (R01302, EC 4.1.3.40). Catalysed by chorismate lyase: ubiC (HALA3H3_360136).
2) 4-Hydroxybenzoate + all-trans-Polyprenyl diphosphate <=> 4-Hydroxy-3-polyprenylbenzoate. all-trans-Polyprenyl diphosphate + 4-Hydroxybenzoate <=> 4-Hydroxy-3-polyprenylbenzoate + Diphosphate (R05000, EC 2.5.1.39). Catalysed by 4-hydroxybenzoate polyprenyltransferase: ubiA (HALA3H3_360137).
3) 4-Hydroxy-3-polyprenylbenzoate <=> 2-Polyprenylphenol. 2-Polyprenylphenol + CO2 <=> 4-Hydroxy-3-polyprenylbenzoate (R04985, EC 4.1.1.98). Catalysed by 4-hydroxy-3-polyprenylbenzoate decarboxylase: ubiD (HALA3H3_210099).
4) 2-Polyprenylphenol <=> 2-Polyprenyl-6-hydroxyphenol. 2-Polyprenylphenol + NADPH + H+ + Oxygen <=> 2-Polyprenyl-6-hydroxyphenol + NADP+ + H2O (R08768, EC 1.14.13.240). Catalysed by 2-polyprenylphenol 6-hydroxylase: visC (HALA3H3_360014).
5) 2-Polyprenyl-6-hydroxyphenol <=> 2-Polyprenyl-6-methoxyphenol. 2-Polyprenyl-6-hydroxyphenol + S-Adenosyl-L-methionine <=> 2-Polyprenyl-6-methoxyphenol + S-Adenosyl-L-homocysteine (R08769, EC 2.1.1.222). Catalysed by 2-polyprenyl-6-hydroxyphenyl methylase / 3-demethylubiquinone-9 3-methyltransferase: ubiG (HALA3H3_880100).
6) 2-Polyprenyl-6-methoxyphenol <=> 2-Methoxy-6-all-trans-polyprenyl-1,4-benzoquinol. Reaction R12658.
7) 2-Methoxy-6-all-trans-polyprenyl-1,4-benzoquinol <=> 5-Methoxy-2-methyl-3-(all-trans-polyprenyl)benzene-1,4-diol. S-Adenosyl-L-methionine + 2-Methoxy-6-all-trans-polyprenyl-1,4-benzoquinol <=> S-Adenosyl-L-homocysteine + 5-Methoxy-2-methyl-3-(all-trans-polyprenyl)benzene-1,4-diol (R09737, EC 2.1.1.201). Catalysed by demethylmenaquinone methyltransferase / 2-methoxy-6-polyprenyl-1,4-benzoquinol methylase: ubiE.
8) 5-Methoxy-2-methyl-3-(all-trans-polyprenyl)benzene-1,4-diol <=> 3-Demethylubiquinol. 5-Methoxy-2-methyl-3-(all-trans-polyprenyl)benzene-1,4-diol + Reduced acceptor + Oxygen <=> 3-Demethylubiquinol + Acceptor + H2O (R12067, EC 1.14.99.60). Catalysed by 3-demethoxyubiquinol 3-hydroxylase: coq (HALA3H3_770032).
9) 3-Demethylubiquinol <=> Ubiquinol. S-Adenosyl-L-methionine + 3-Demethylubiquinol <=> S-Adenosyl-L-homocysteine + Ubiquinol (R12657, EC 2.1.1.64). Catalysed by 2-polyprenyl-6-hydroxyphenyl methylase / 3-demethylubiquinone-9 3-methyltransferase: ubiG.

Reaction sequence 14 (genes listed for only part of it):
1) Oxaloacetate + Propanoyl-CoA <=> 2-Methylcitrate. 2-Methylcitrate + CoA <=> Propanoyl-CoA + Oxaloacetate + H2O (R00931, EC 2.3.3.5). Catalysed by 2-methylcitrate synthase: prpC.
2) 2-Methylcitrate <=> 2-Methyl-trans-aconitate. 2-Methylcitrate <=> 2-Methyl-trans-aconitate + H2O (R11263, EC 4.2.1.117). Catalysed by 2-methylcitrate dehydratase (2-methyl-trans-aconitate forming): acn (HALA3H3_790092).
3) 2-Methyl-trans-aconitate <=> (Z)-But-2-ene-1,2,3-tricarboxylate. Reaction R11264.
- Alternative to steps 2-3: 2-Methylcitrate <=> (Z)-But-2-ene-1,2,3-tricarboxylate. 2-Methylcitrate <=> (Z)-But-2-ene-1,2,3-tricarboxylate + H2O (R04424, EC 4.2.1.79). Catalysed by 2-methylcitrate dehydratase: prpD (HALA3H3_790094).
4) (Z)-But-2-ene-1,2,3-tricarboxylate <=> (2S,3R)-3-Hydroxybutane-1,2,3-tricarboxylate. (2S,3R)-3-Hydroxybutane-1,2,3-tricarboxylate <=> (Z)-But-2-ene-1,2,3-tricarboxylate + H2O (R04425, EC 4.2.1.99). Catalysed by aconitate hydratase 2 / 2-methylisocitrate dehydratase: acnB; aconitate hydratase A / 2-methylisocitrate dehydratase: acnA.
5) (2S,3R)-3-Hydroxybutane-1,2,3-tricarboxylate <=> Succinate. (2S,3R)-3-Hydroxybutane-1,2,3-tricarboxylate <=> Pyruvate + Succinate (R00409, EC 4.1.3.30). Catalysed by methylisocitrate lyase: prpB (HALA3H3_790090).
6) Succinate <=> Fumarate. Reaction R02164 (sdhA, sdhB, sdhC, HALA3H3_30112, frdA, frdB, frdC, frdD), as in step 8 of reaction sequence 3.
7) Fumarate <=> (S)-Malate. Reaction R01082 (fumC), as in step 9 of reaction sequence 3.
8) (S)-Malate <=> Oxaloacetate. Reaction R00342 (mdh), as in step 10 of reaction sequence 3.

Reaction sequence 15:
1) D-Erythrose 4-phosphate <=> 4-Phospho-D-erythronate. D-Erythrose 4-phosphate + NAD+ + H2O <=> 4-Phospho-D-erythronate + NADH + H+ (R01825, EC 1.2.1.72). Catalysed by D-erythrose 4-phosphate dehydrogenase: epd (HALA3H3_350019).
2) 4-Phospho-D-erythronate <=> 2-Oxo-3-hydroxy-4-phosphobutanoate. 4-Phospho-D-erythronate + NAD+ <=> 2-Oxo-3-hydroxy-4-phosphobutanoate + NADH + H+ (R04210, EC 1.1.1.290). Catalysed by erythronate-4-phosphate dehydrogenase: pdxB (HALA3H3_30040).
3) 2-Oxo-3-hydroxy-4-phosphobutanoate <=> O-Phospho-4-hydroxy-L-threonine. O-Phospho-4-hydroxy-L-threonine + 2-Oxoglutarate <=> 2-Oxo-3-hydroxy-4-phosphobutanoate + L-Glutamate (R05085, EC 2.6.1.52). Catalysed by phosphoserine aminotransferase: serC (HALA3H3_890128).
4) O-Phospho-4-hydroxy-L-threonine <=> 2-Amino-3-oxo-4-phosphonooxybutyrate. O-Phospho-4-hydroxy-L-threonine + NAD+ <=> 2-Amino-3-oxo-4-phosphonooxybutyrate + NADH + H+ (R05681, EC 1.1.1.262). Catalysed by 4-hydroxythreonine-4-phosphate dehydrogenase: pdxA (HALA3H3_680008).
5) 2-Amino-3-oxo-4-phosphonooxybutyrate <=> 3-Amino-2-oxopropyl phosphate. 2-Amino-3-oxo-4-phosphonooxybutyrate <=> 3-Amino-2-oxopropyl phosphate + CO2 (R07406, EC 1.1.1.262). Catalysed by 4-hydroxythreonine-4-phosphate dehydrogenase: pdxA.
6) 3-Amino-2-oxopropyl phosphate <=> Pyridoxine phosphate. 3-Amino-2-oxopropyl phosphate + 1-Deoxy-D-xylulose 5-phosphate <=> Pyridoxine phosphate + Orthophosphate + 2 H2O (R05838, EC 2.6.99.2). Catalysed by pyridoxine 5-phosphate synthase: pdxJ (HALA3H3_940008).
7) Pyridoxine phosphate <=> Pyridoxal phosphate. Pyridoxine phosphate + Oxygen <=> Hydrogen peroxide + Pyridoxal phosphate (R00278, EC 1.4.3.5). Catalysed by pyridoxamine 5'-phosphate oxidase: pdxH (HALA3H3_880068).

Reaction sequence 16:
1) D-Fructose 6-phosphate <=> D-Glucosamine 6-phosphate. L-Glutamine + D-Fructose 6-phosphate <=> L-Glutamate + D-Glucosamine 6-phosphate (R00768, EC 2.6.1.16). Catalysed by glutamine---fructose-6-phosphate transaminase (isomerizing): glmS (HALA3H3_360083), glmS (HALA3H3_990004).
2) D-Glucosamine 6-phosphate <=> alpha-D-Glucosamine 1-phosphate. alpha-D-Glucosamine 1-phosphate <=> D-Glucosamine 6-phosphate (R02060, EC 5.4.2.10). Catalysed by phosphoglucosamine mutase: glmM (HALA3H3_310030), glmM (HALA3H3_980007).
3) alpha-D-Glucosamine 1-phosphate <=> N-Acetyl-alpha-D-glucosamine 1-phosphate. Acetyl-CoA + alpha-D-Glucosamine 1-phosphate <=> CoA + N-Acetyl-alpha-D-glucosamine 1-phosphate (R05332, EC 2.3.1.157). Catalysed by bifunctional UDP-N-acetylglucosamine pyrophosphorylase / glucosamine-1-phosphate N-acetyltransferase: glmU (HALA3H3_360082).
4) N-Acetyl-alpha-D-glucosamine 1-phosphate <=> UDP-N-acetyl-alpha-D-glucosamine. UTP + N-Acetyl-alpha-D-glucosamine 1-phosphate <=> Diphosphate + UDP-N-acetyl-alpha-D-glucosamine (R00416, EC 2.7.7.23). Catalysed by bifunctional UDP-N-acetylglucosamine pyrophosphorylase / glucosamine-1-phosphate N-acetyltransferase: glmU.
5) UDP-N-acetyl-alpha-D-glucosamine <=> UDP-N-acetyl-3-(1-carboxyvinyl)-D-glucosamine. Phosphoenolpyruvate + UDP-N-acetyl-alpha-D-glucosamine <=> UDP-N-acetyl-3-(1-carboxyvinyl)-D-glucosamine + Orthophosphate (R00660, EC 2.5.1.7). Catalysed by UDP-N-acetylglucosamine 1-carboxyvinyltransferase: murA (HALA3H3_950080).
6) UDP-N-acetyl-3-(1-carboxyvinyl)-D-glucosamine <=> UDP-N-acetylmuramate. UDP-N-acetylmuramate + NAD+ <=> UDP-N-acetyl-3-(1-carboxyvinyl)-D-glucosamine + NADH + H+ (R03191, EC 1.3.1.98). Catalysed by UDP-N-acetylmuramate dehydrogenase: murB (HALA3H3_950028). Alternatively: UDP-N-acetylmuramate + NADP+ <=> UDP-N-acetyl-3-(1-carboxyvinyl)-D-glucosamine + NADPH + H+ (R03192, EC 1.3.1.98). Catalysed by UDP-N-acetylmuramate dehydrogenase: murB.

Reaction sequence 17 (genes listed for only part of it):
1) Phosphoenolpyruvate + D-Erythrose 4-phosphate <=> 2-Dehydro-3-deoxy-D-arabino-heptonate 7-phosphate. Phosphoenolpyruvate + D-Erythrose 4-phosphate + H2O <=> 2-Dehydro-3-deoxy-D-arabino-heptonate 7-phosphate + Orthophosphate (R01826, EC 2.5.1.54). Catalysed by 3-deoxy-7-phosphoheptulonate synthase: aroF (HALA3H3_210095), aroF (HALA3H3_940019).
2) 2-Dehydro-3-deoxy-D-arabino-heptonate 7-phosphate <=> 3-Dehydroquinate. 2-Dehydro-3-deoxy-D-arabino-heptonate 7-phosphate <=> 3-Dehydroquinate + Orthophosphate (R03083, EC 4.2.3.4). Catalysed by 3-dehydroquinate synthase: aroB (HALA3H3_200002).
3) 3-Dehydroquinate <=> 3-Dehydroshikimate. 3-Dehydroquinate <=> 3-Dehydroshikimate + H2O (R03084, EC 4.2.1.10). Catalysed by 3-dehydroquinate dehydratase II: aroQ (HALA3H3_360165).
4) 3-Dehydroshikimate <=> Shikimate. Shikimate + NADP+ <=> 3-Dehydroshikimate + NADPH + H+ (R02413, EC 1.1.1.25). Catalysed by shikimate dehydrogenase: aroE (HALA3H3_200103).
5) Shikimate <=> Shikimate 3-phosphate. ATP + Shikimate <=> ADP + Shikimate 3-phosphate (R02412, EC 2.7.1.71). Catalysed by shikimate kinase: aroK (HALA3H3_200003).
6) Shikimate 3-phosphate <=> 5-O-(1-Carboxyvinyl)-3-phosphoshikimate. Reaction R03460.
7) 5-O-(1-Carboxyvinyl)-3-phosphoshikimate <=> Chorismate. 5-O-(1-Carboxyvinyl)-3-phosphoshikimate <=> Chorismate + Orthophosphate (R01714, EC 4.2.3.5). Catalysed by chorismate synthase: aroC (HALA3H3_780015).

Reaction sequence 18:
1) L-Aspartate <=> 4-Phospho-L-aspartate. Reaction R00480 (lysC), as in step 1 of reaction sequence 8.
2) 4-Phospho-L-aspartate <=> L-Aspartate 4-semialdehyde. Reaction R02291 (asd), as in step 2 of reaction sequence 8.
3) L-Aspartate 4-semialdehyde <=> L-Homoserine. L-Homoserine + NAD+ <=> L-Aspartate 4-semialdehyde + NADH + H+ (R01773, EC 1.1.1.3). Catalysed by homoserine dehydrogenase: hom (HALA3H3_210160). Alternatively: L-Homoserine + NADP+ <=> L-Aspartate 4-semialdehyde + NADPH + H+ (R01775, EC 1.1.1.3). Catalysed by homoserine dehydrogenase: hom.
4) L-Homoserine <=> O-Phospho-L-homoserine. ATP + L-Homoserine <=> ADP + O-Phospho-L-homoserine (R01771, EC 2.7.1.39). Catalysed by homoserine kinase type II: thrB (HALA3H3_580032).
5) O-Phospho-L-homoserine <=> L-Threonine. O-Phospho-L-homoserine + H2O <=> L-Threonine + Orthophosphate (R01466, EC 4.2.3.1). Catalysed by threonine synthase: thrC (HALA3H3_210159).

Reaction sequence 19 (genes listed for only part of it):
1) Chorismate <=> Anthranilate. Chorismate + Ammonia <=> Anthranilate + Pyruvate + H2O (R00985, EC 4.1.3.27). Catalysed by anthranilate synthase component I: trpE (HALA3H3_930008); anthranilate synthase component II: trpG (HALA3H3_790065), trpG (HALA3H3_930009). Alternatively: Chorismate + L-Glutamine <=> Anthranilate + Pyruvate + L-Glutamate (R00986, EC 4.1.3.27). Catalysed by anthranilate synthase component I: trpE; anthranilate synthase component II: trpG.
2) Anthranilate <=> N-(5-Phospho-D-ribosyl)anthranilate. Reaction R01073.
3) N-(5-Phospho-D-ribosyl)anthranilate <=> 1-(2-Carboxyphenylamino)-1-deoxy-D-ribulose 5-phosphate (R03509, EC 5.3.1.24). Catalysed by phosphoribosylanthranilate isomerase: trpF (HALA3H3_830093).
4) 1-(2-Carboxyphenylamino)-1-deoxy-D-ribulose 5-phosphate <=> Indoleglycerol phosphate. 1-(2-Carboxyphenylamino)-1-deoxy-D-ribulose 5-phosphate <=> Indoleglycerol phosphate + CO2 + H2O (R03508, EC 4.1.1.48). Catalysed by indole-3-glycerol phosphate synthase: trpC (HALA3H3_790067).
5) Indoleglycerol phosphate <=> L-Tryptophan. L-Serine + Indoleglycerol phosphate <=> L-Tryptophan + D-Glyceraldehyde 3-phosphate + H2O (R02722, EC 4.2.1.20). Catalysed by tryptophan synthase alpha chain: trpA (HALA3H3_710098), trpA (HALA3H3_830095).

Reaction sequence 20 (genes listed for only part of it):
1) GTP <=> 2,5-Diamino-6-(5-phospho-D-ribosylamino)pyrimidin-4(3H)-one. GTP + 4 H2O <=> Formate + 2,5-Diamino-6-(5-phospho-D-ribosylamino)pyrimidin-4(3H)-one + 2 Orthophosphate (R00425, EC 3.5.4.25). Catalysed by GTP cyclohydrolase II: ribA (HALA3H3_30186), ribA (HALA3H3_410037); 3,4-dihydroxy 2-butanone 4-phosphate synthase / GTP cyclohydrolase II: ribB (HALA3H3_1000065).
2) 2,5-Diamino-6-(5-phospho-D-ribosylamino)pyrimidin-4(3H)-one <=> 5-Amino-6-(5'-phosphoribosylamino)uracil. Reaction R03459.
3) 5-Amino-6-(5'-phosphoribosylamino)uracil <=> 5-Amino-6-(5'-phospho-D-ribitylamino)uracil. Reaction R03458.
4) 5-Amino-6-(5'-phospho-D-ribitylamino)uracil <=> 5-Amino-6-(1-D-ribitylamino)uracil. 5-Amino-6-(5'-phospho-D-ribitylamino)uracil + H2O <=> 5-Amino-6-(1-D-ribitylamino)uracil + Orthophosphate (R07280, EC 3.1.3.104). Catalysed by FMN hydrolase / 5-amino-6-(5-phospho-D-ribitylamino)uracil phosphatase: yigB (HALA3H3_390022).
5) New starting compound: D-Ribulose 5-phosphate <=> L-3,4-Dihydroxybutan-2-one 4-phosphate. D-Ribulose 5-phosphate <=> L-3,4-Dihydroxybutan-2-one 4-phosphate + Formate (R07281, EC 4.1.99.12). Catalysed by 3,4-dihydroxy 2-butanone 4-phosphate synthase / GTP cyclohydrolase II: ribB.
6) 5-Amino-6-(1-D-ribitylamino)uracil + L-3,4-Dihydroxybutan-2-one 4-phosphate <=> 6,7-Dimethyl-8-(D-ribityl)lumazine. 5-Amino-6-(1-D-ribitylamino)uracil + L-3,4-Dihydroxybutan-2-one 4-phosphate <=> 6,7-Dimethyl-8-(D-ribityl)lumazine + 2 H2O + Orthophosphate (R04457, EC 2.5.1.78). Catalysed by 6,7-dimethyl-8-ribityllumazine synthase: ribH (HALA3H3_1000064), ribH (HALA3H3_700034).
7) 6,7-Dimethyl-8-(D-ribityl)lumazine <=> Riboflavin. 2 6,7-Dimethyl-8-(D-ribityl)lumazine <=> Riboflavin + 5-Amino-6-(1-D-ribitylamino)uracil (R00066, EC 2.5.1.9). Catalysed by riboflavin synthase: ribE (HALA3H3_830127).
8) Riboflavin <=> FMN. Reaction R00549.
9) FMN <=> FAD. Reaction R00161.

Reaction sequence 21:
1) L-Glutamate <=> N-Acetyl-L-glutamate. Acetyl-CoA + L-Glutamate <=> CoA + N-Acetyl-L-glutamate (R00259, EC 2.3.1.1). Catalysed by glutamate N-acetyltransferase / amino-acid N-acetyltransferase: argJ (HALA3H3_950041); amino-acid N-acetyltransferase: argA (HALA3H3_180013).
2) N-Acetyl-L-glutamate <=> N-Acetyl-L-glutamate 5-phosphate. ATP + N-Acetyl-L-glutamate <=> ADP + N-Acetyl-L-glutamate 5-phosphate (R02649, EC 2.7.2.8). Catalysed by acetylglutamate kinase: argB (HALA3H3_210139).
3) N-Acetyl-L-glutamate 5-phosphate <=> N-Acetyl-L-glutamate 5-semialdehyde. N-Acetyl-L-glutamate 5-semialdehyde + Orthophosphate + NADP+ <=> N-Acetyl-L-glutamate 5-phosphate + NADPH + H+ (R03443, EC 1.2.1.38). Catalysed by N-acetyl-gamma-glutamyl-phosphate reductase: argC (HALA3H3_360060).
4) N-Acetyl-L-glutamate 5-semialdehyde <=> N-Acetylornithine. N-Acetylornithine + 2-Oxoglutarate <=> N-Acetyl-L-glutamate 5-semialdehyde + L-Glutamate (R02283, EC 2.6.1.11). Catalysed by acetylornithine/N-succinyldiaminopimelate aminotransferase: argD.
5) N-Acetylornithine <=> L-Ornithine. N-Acetylornithine + L-Glutamate <=> L-Ornithine + N-Acetyl-L-glutamate (R02282, EC 2.3.1.35). Catalysed by glutamate N-acetyltransferase / amino-acid N-acetyltransferase: argJ.

Reaction sequence 22:
1) UMP <=> UDP. ATP + UMP <=> ADP + UDP (R00158, EC 2.7.4.22). Catalysed by uridylate kinase: pyrH (HALA3H3_210117).
2) UDP <=> UTP. ATP + UDP <=> ADP + UTP (R00156, EC 2.7.4.6). Catalysed by nucleoside-diphosphate kinase: ndk (HALA3H3_200082).
3) UTP <=> CTP. ATP + UTP + Ammonia <=> ADP + Orthophosphate + CTP (R00571, EC 6.3.4.2). Catalysed by CTP synthase: pyrG (HALA3H3_180052). Alternatively: ATP + UTP + L-Glutamine + H2O <=> ADP + Orthophosphate + CTP + L-Glutamate (R00573, EC 6.3.4.2). Catalysed by CTP synthase: pyrG.
4) CTP <=> CDP. ATP + CDP <=> ADP + CTP (R00570, EC 2.7.4.6). Catalysed by nucleoside-diphosphate kinase: ndk.

Reaction sequence 23:
1) L-Aspartate <=> 4-Phospho-L-aspartate. Reaction R00480 (lysC), as in step 1 of reaction sequence 8.
2) 4-Phospho-L-aspartate <=> L-Aspartate 4-semialdehyde. Reaction R02291 (asd), as in step 2 of reaction sequence 8.
3) L-Aspartate 4-semialdehyde <=> L-2,4-Diaminobutanoate. L-Glutamate + L-Aspartate 4-semialdehyde <=> 2-Oxoglutarate + L-2,4-Diaminobutanoate (R06977, EC 2.6.1.76). Catalysed by diaminobutyrate-2-oxoglutarate transaminase: ectB (HALA3H3_880088).
4) L-2,4-Diaminobutanoate <=> N(gamma)-Acetyldiaminobutyrate. L-2,4-Diaminobutanoate + Acetyl-CoA <=> N(gamma)-Acetyldiaminobutyrate + CoA (R06978, EC 2.3.1.178). Catalysed by L-2,4-diaminobutyric acid acetyltransferase: ectA (HALA3H3_880089).
5) N(gamma)-Acetyldiaminobutyrate <=> Ectoine. N(gamma)-Acetyldiaminobutyrate <=> H2O + Ectoine (R06979, EC 4.2.1.108). Catalysed by L-ectoine synthase: ectC (HALA3H3_880087).

Reaction sequence 24:
1) Sedoheptulose 7-phosphate <=> D-glycero-beta-D-manno-Heptose 7-phosphate (R05645, EC 5.3.1.28). Catalysed by D-sedoheptulose 7-phosphate isomerase: gmhA (HALA3H3_950065).
2) D-glycero-beta-D-manno-Heptose 7-phosphate <=> D-glycero-beta-D-manno-Heptose 1,7-bisphosphate. ATP + D-glycero-beta-D-manno-Heptose 7-phosphate <=> ADP + D-glycero-beta-D-manno-Heptose 1,7-bisphosphate (R05646, EC 2.7.1.167). Catalysed by D-beta-D-heptose 7-phosphate kinase / D-beta-D-heptose 1-phosphate adenosyltransferase: hldE (HALA3H3_360023).
3) D-glycero-beta-D-manno-Heptose 1,7-bisphosphate <=> D-glycero-beta-D-manno-Heptose 1-phosphate. D-glycero-beta-D-manno-Heptose 1,7-bisphosphate + H2O <=> D-glycero-beta-D-manno-Heptose 1-phosphate + Orthophosphate (R05647, EC 3.1.3.82). Catalysed by D-glycero-D-manno-heptose 1,7-bisphosphate phosphatase: gmhB (HALA3H3_360037).
4) D-glycero-beta-D-manno-Heptose 1-phosphate <=> ADP-D-glycero-beta-D-manno-heptose. ATP + D-glycero-beta-D-manno-Heptose 1-phosphate <=> Diphosphate + ADP-D-glycero-beta-D-manno-heptose (R05644, EC 2.7.7.70). Catalysed by D-beta-D-heptose 7-phosphate kinase / D-beta-D-heptose 1-phosphate adenosyltransferase: hldE.
5) ADP-D-glycero-beta-D-manno-heptose <=> ADP-L-glycero-beta-D-manno-heptose (R05176, EC 5.1.3.20). Catalysed by ADP-L-glycero-D-manno-heptose 6-epimerase: waaD (HALA3H3_360034).

Reaction sequence 25:
1) L-Aspartate <=> Iminoaspartate. L-Aspartate + Oxygen <=> Iminoaspartate + Hydrogen peroxide (R00481, EC 1.4.3.16). Catalysed by L-aspartate oxidase: nadB (HALA3H3_790102).
2) Iminoaspartate <=> Quinolinate. Quinolinate + 2 H2O + Orthophosphate <=> Iminoaspartate + Glycerone phosphate (R04292, EC 2.5.1.72). Catalysed by quinolinate synthase: nadA (HALA3H3_590072).
3) Quinolinate <=> Nicotinate D-ribonucleotide. Nicotinate D-ribonucleotide + Diphosphate + CO2 <=> Quinolinate + 5-Phospho-alpha-D-ribose 1-diphosphate (R03348, EC 2.4.2.19). Catalysed by nicotinate-nucleotide pyrophosphorylase (carboxylating): nadC (HALA3H3_590082).
4) Nicotinate D-ribonucleotide <=> Deamino-NAD+. ATP + Nicotinate D-ribonucleotide <=> Diphosphate + Deamino-NAD+ (R03005, EC 2.7.7.18). Catalysed by nicotinate-nucleotide adenylyltransferase: nadD (HALA3H3_830019).
5) Deamino-NAD+ <=> NAD+. ATP + Deamino-NAD+ + L-Glutamine + H2O <=> AMP + Diphosphate + NAD+ + L-Glutamate (R00257, EC 6.3.5.1). Catalysed by NAD+ synthase (glutamine-hydrolysing): nadE (HALA3H3_560037).

Reaction sequence 26:
1) Pantothenate <=> D-4'-Phosphopantothenate. ATP + Pantothenate <=> ADP + D-4'-Phosphopantothenate (R03018, EC 2.7.1.33). Catalysed by type III pantothenate kinase: coaX (HALA3H3_340074).
2) D-4'-Phosphopantothenate <=> (R)-4'-Phosphopantothenoyl-L-cysteine. CTP + D-4'-Phosphopantothenate + L-Cysteine <=> CMP + Diphosphate + (R)-4'-Phosphopantothenoyl-L-cysteine (R04231, EC 6.3.2.5). Catalysed by phosphopantothenoylcysteine decarboxylase / phosphopantothenate---cysteine ligase: coaBC (HALA3H3_210136).
3) (R)-4'-Phosphopantothenoyl-L-cysteine <=> Pantetheine 4'-phosphate. (R)-4'-Phosphopantothenoyl-L-cysteine <=> Pantetheine 4'-phosphate + CO2 (R03269, EC 4.1.1.36). Catalysed by phosphopantothenoylcysteine decarboxylase / phosphopantothenate---cysteine ligase: coaBC.
4) Pantetheine 4'-phosphate <=> Dephospho-CoA. ATP + Pantetheine 4'-phosphate <=> Diphosphate + Dephospho-CoA (R03035, EC 2.7.7.3). Catalysed by pantetheine-phosphate adenylyltransferase: coaD (HALA3H3_590025).
5) Dephospho-CoA <=> CoA. ATP + Dephospho-CoA <=> ADP + CoA (R00130, EC 2.7.1.24). Catalysed by dephospho-CoA kinase: coaE (HALA3H3_890117).

Reaction sequence 27 (genes listed for only part of it):
1) UDP <=> dUDP. dUDP + Thioredoxin disulfide + H2O <=> Thioredoxin + UDP (R02018, EC 1.17.4.1). Catalysed by ribonucleoside-diphosphate reductase beta chain: nrdF (HALA3H3_940032).
2) dUDP <=> dUTP. ATP + dUDP <=> ADP + dUTP (R02331, EC 2.7.4.6). Catalysed by nucleoside-diphosphate kinase: ndk.
3) dUTP <=> dUMP. dUTP + H2O <=> dUMP + Diphosphate (R02100, EC 3.6.1.23). Catalysed by dUTP diphosphatase: dut (HALA3H3_210137).
4) dUMP <=> dTMP. Reaction R02101 or R06613.
5) dTMP <=> dTDP. ATP + dTMP <=> ADP + dTDP (R02094, EC 2.7.4.9). Catalysed by dTMP kinase: tmk (HALA3H3_950013).
6) dTDP <=> dTTP. ATP + dTDP <=> ADP + dTTP (R02093, EC 2.7.4.6). Catalysed by nucleoside-diphosphate kinase: ndk.

Reaction sequence 28 (genes listed for only part of it):
1) Betaine <=> N,N-Dimethylglycine. Reaction R13016.
2) N,N-Dimethylglycine <=> Sarcosine. N,N-Dimethylglycine + 2 Oxidized ferredoxin + H2O <=> Sarcosine + Formaldehyde + 2 Reduced ferredoxin + 2 H+ (R13028, EC 1.5.7.3). Catalysed by N,N-dimethylglycine/sarcosine dehydrogenase: stcD (HALA3H3_470050).
3) Sarcosine <=> Glycine. Sarcosine + H2O + Oxygen <=> Glycine + Formaldehyde + Hydrogen peroxide (R00610, EC 1.5.3.1). Catalysed by sarcosine oxidase: HALA3H3_220027; sarcosine oxidase, subunit alpha: soxA (HALA3H3_290007), soxA (HALA3H3_470066); sarcosine oxidase, subunit beta: soxB (HALA3H3_290009), soxB (HALA3H3_470064); sarcosine oxidase, subunit delta: soxD (HALA3H3_290008), soxD (HALA3H3_470065). Alternatively: Sarcosine + Tetrahydrofolate + Oxygen <=> Glycine + 5,10-Methylenetetrahydrofolate + Hydrogen peroxide (R12967, EC 1.5.3.24). Catalysed by sarcosine oxidase, subunit alpha: soxA; sarcosine oxidase, subunit beta: soxB; sarcosine oxidase, subunit delta: soxD. Alternatively: Sarcosine + 2 Oxidized ferredoxin + H2O <=> Glycine + Formaldehyde + 2 Reduced ferredoxin + 2 H+ (R13029, EC 1.5.7.3). Catalysed by N,N-dimethylglycine/sarcosine dehydrogenase: stcD.
4) Glycine <=> L-Serine. Reaction R00945.
5) L-Serine <=> Pyruvate. L-Serine <=> Pyruvate + Ammonia (R00220, EC 4.3.1.19). Catalysed by threonine dehydratase: ilvA (HALA3H3_360020).

This pathway is Metabolic pathways - Halomonas sp. A3H3.
KEGG pathway haah01100
